A KEGG organism pathway
Organism: Brucella abortus BER (Prokaryotes > Bacteria > Alphaproteobacteria > Brucella)
The steps and any description are KEGG's general ones. This genome's genes are matched to them by orthology.

Reaction sequence 1
1) L-Serine <=> O-Acetyl-L-serine. L-Serine + Acetyl-CoA <=> O-Acetyl-L-serine + CoA (R00586, EC 2.3.1.30). Catalysed by serine O-acetyltransferase: cysE (DK51_216).
2) O-Acetyl-L-serine + Hydrogen sulfide => L-Cysteine. O-Acetyl-L-serine + Hydrogen sulfide <=> L-Cysteine + Acetate (R00897, EC 2.5.1.47). Catalysed by cysteine synthase: DK51_1653, DK51_418.

Reaction sequence 2 (genes listed for only part of it)
1) L-Aspartate => 4-Phospho-L-aspartate. ATP + L-Aspartate <=> ADP + 4-Phospho-L-aspartate (R00480, EC 2.7.2.4). Catalysed by aspartate kinase: DK51_1741.
2) 4-Phospho-L-aspartate => L-Aspartate 4-semialdehyde. L-Aspartate 4-semialdehyde + Orthophosphate + NADP+ <=> 4-Phospho-L-aspartate + NADPH + H+ (R02291, EC 1.2.1.11). Catalysed by aspartate-semialdehyde dehydrogenase: asd (DK51_2930).
3) L-Aspartate 4-semialdehyde <=> L-Homoserine. L-Homoserine + NAD+ <=> L-Aspartate 4-semialdehyde + NADH + H+ (R01773, EC 1.1.1.3). Catalysed by homoserine dehydrogenase: DK51_206. Alternatively: L-Homoserine + NADP+ <=> L-Aspartate 4-semialdehyde + NADPH + H+ (R01775, EC 1.1.1.3). Catalysed by homoserine dehydrogenase: DK51_206.
4) L-Homoserine <=> O-Succinyl-L-homoserine. Succinyl-CoA + L-Homoserine <=> CoA + O-Succinyl-L-homoserine (R01777, EC 2.3.1.46). Catalysed by homoserine O-succinyltransferase/O-acetyltransferase: metA (DK51_2199).
5) O-Succinyl-L-homoserine => L-Cystathionine. Reaction R03260. No gene is listed for this step.
6) From the product of step 3: L-Homoserine => O-Phospho-L-homoserine. Reaction R01771. No gene is listed for this step.
7) O-Phospho-L-homoserine => L-Cystathionine. Reaction R13363. No gene is listed for this step.
8) L-Cystathionine => L-Homocysteine. L-Cystathionine + H2O <=> L-Homocysteine + Ammonia + Pyruvate (R01286, EC 4.4.1.13). Catalysed by cysteine-S-conjugate beta-lyase: metC (DK51_713).
9) L-Homocysteine => L-Methionine. 5-Methyltetrahydrofolate + L-Homocysteine <=> Tetrahydrofolate + L-Methionine (R00946, EC 2.1.1.13). Catalysed by 5-methyltetrahydrofolate--homocysteine methyltransferase: metH (DK51_1264).

Reaction sequence 3 (genes listed for only part of it)
1) L-Methionine => S-Adenosyl-L-methionine. Orthophosphate + Diphosphate + S-Adenosyl-L-methionine <=> ATP + L-Methionine + H2O (R00177, EC 2.5.1.6). Catalysed by S-adenosylmethionine synthetase: metK (DK51_1470).
2) S-Adenosyl-L-methionine => S-Adenosyl-L-homocysteine. Reaction R04858. No gene is listed for this step.
3) S-Adenosyl-L-homocysteine => L-Homocysteine. S-Adenosyl-L-homocysteine + H2O <=> Adenosine + L-Homocysteine (R00192, EC 3.13.2.1). Catalysed by adenosylhomocysteinase: ahcY (DK51_1526).
4) L-Serine + L-Homocysteine => L-Cystathionine. Reaction R01290. No gene is listed for this step.

Further reactions
* 5'-Methylthioadenosine => 5-Methylthio-D-ribose. 5'-Methylthioadenosine + H2O <=> Adenine + 5-Methylthio-D-ribose (R01401, EC 3.2.2.9). Catalysed by adenosylhomocysteine nucleosidase: DK51_2286.
* 5'-Methylthioadenosine => S-Methyl-5-thio-D-ribose 1-phosphate. 5'-Methylthioadenosine + Orthophosphate <=> Adenine + S-Methyl-5-thio-D-ribose 1-phosphate (R01402, EC 2.4.2.28). Catalysed by purine-nucleoside/S-methyl-5'-thioadenosine phosphorylase / adenosine deaminase: DK51_2055.
* S-Adenosyl-L-homocysteine => S-Ribosyl-L-homocysteine. S-Adenosyl-L-homocysteine + H2O <=> S-Ribosyl-L-homocysteine + Adenine (R00194, EC 3.2.2.9). Catalysed by adenosylhomocysteine nucleosidase: DK51_2286.
* L-Methionine => Methanethiol. L-Methionine + H2O <=> Methanethiol + Ammonia + 2-Oxobutanoate (R00654, EC 4.4.1.11). Catalysed by methionine-gamma-lyase: DK51_1656.
* Methanethiol => L-Methionine. O-Acetyl-L-homoserine + Methanethiol <=> L-Methionine + Acetate (R00651, EC 2.5.1.49). Catalysed by O-acetylhomoserine (thiol)-lyase: DK51_664.
* L-Homoserine => O-Acetyl-L-homoserine. Acetyl-CoA + L-Homoserine <=> CoA + O-Acetyl-L-homoserine (R01776, EC 2.3.1.31). Catalysed by homoserine O-succinyltransferase/O-acetyltransferase: metA.
* O-Acetyl-L-homoserine => L-Homocysteine. O-Acetyl-L-homoserine + Hydrogen sulfide <=> L-Homocysteine + Acetate (R01287, EC 2.5.1.49). Catalysed by O-acetylhomoserine (thiol)-lyase: DK51_664.
* O-Acetyl-L-homoserine => L-Homocysteine. O-Acetyl-L-homoserine + Thiosulfate + Thioredoxin + H+ <=> L-Homocysteine + Sulfite + Thioredoxin disulfide + Acetate (R02026). Catalysed by O-acetylhomoserine (thiol)-lyase: DK51_664.
* 2-Oxobutanoate <=> (S)-2-Aminobutanoate. (S)-2-Aminobutanoate + 2-Oxoglutarate <=> 2-Oxobutanoate + L-Glutamate (R10991, EC 2.6.1.42). Catalysed by branched-chain amino acid aminotransferase: DK51_3133.
* (S)-2-Aminobutanoate => gamma-L-Glutamyl-L-2-aminobutyrate. ATP + L-Glutamate + (S)-2-Aminobutanoate <=> ADP + Orthophosphate + gamma-L-Glutamyl-L-2-aminobutyrate (R10993, EC 6.3.2.2). Catalysed by glutamate---cysteine ligase: DK51_3047.
* O-Succinyl-L-homoserine => L-Homocysteine. O-Succinyl-L-homoserine + Hydrogen sulfide <=> L-Homocysteine + Succinate (R01288, EC 2.5.1.-). Catalysed by O-succinylhomoserine sulfhydrylase: metZ (DK51_1121).
* L-Cysteine <=> Pyruvate. L-Cysteine + H2O <=> Hydrogen sulfide + Pyruvate + Ammonia (R00782, EC 4.4.1.13). Catalysed by cysteine-S-conjugate beta-lyase: metC.
* 3-Sulfino-L-alanine => 3-Sulfinylpyruvate. 3-Sulfino-L-alanine + 2-Oxoglutarate <=> 3-Sulfinylpyruvate + L-Glutamate (R02619, EC 2.6.1.1). Catalysed by aspartate aminotransferase: DK51_2.
* Mercaptopyruvate => Pyruvate. Mercaptopyruvate + Thioredoxin <=> Hydrogen sulfide + Pyruvate + Thioredoxin disulfide (R03105, EC 2.8.1.2). Catalysed by thiosulfate/3-mercaptopyruvate sulfurtransferase: DK51_416.
* L-Cysteine <=> Mercaptopyruvate. L-Cysteine + 2-Oxoglutarate <=> Mercaptopyruvate + Glutamate (R00896, EC 2.6.1.1). Catalysed by aspartate aminotransferase: DK51_2.
* L-Cysteate <=> 3-Sulfopyruvate. L-Cysteate + 2-Oxoglutarate <=> 3-Sulfopyruvate + L-Glutamate (R02433, EC 2.6.1.1). Catalysed by aspartate aminotransferase: DK51_2.
* L-Cystine => Thiocysteine. L-Cystine + H2O <=> Pyruvate + Ammonia + Thiocysteine (R02408, EC 4.4.1.13). Catalysed by cysteine-S-conjugate beta-lyase: metC.
* L-Serine => Dehydroalanine. L-Serine <=> Dehydroalanine + H2O (R00590, EC 4.3.1.17). Catalysed by L-serine dehydratase: DK51_297.
* O-Phospho-L-serine <=> 3-Phosphonooxypyruvate. O-Phospho-L-serine + 2-Oxoglutarate <=> 3-Phosphonooxypyruvate + L-Glutamate (R04173, EC 2.6.1.52). Catalysed by phosphoserine aminotransferase: DK51_1907.
* 3-Phosphonooxypyruvate <=> 3-Phospho-D-glycerate. 3-Phospho-D-glycerate + NAD+ <=> 3-Phosphonooxypyruvate + NADH + H+ (R01513, EC 1.1.1.95). Catalysed by D-3-phosphoglycerate dehydrogenase / 2-oxoglutarate reductase: serA (DK51_1908), DK51_2231.
* O-Phospho-L-serine => L-Cysteine. O-Phospho-L-serine + Hydrogen sulfide <=> L-Cysteine + Orthophosphate (R07274, EC 2.5.1.47). Catalysed by cysteine synthase: DK51_1653, DK51_418.
* (2R)-3-Sulfolactate <=> 3-Sulfopyruvate. (2R)-3-Sulfolactate + NAD+ <=> 3-Sulfopyruvate + NADH + H+ (R07136, EC 1.1.1.37). Catalysed by malate dehydrogenase: mdh (DK51_1689).

Name of this pathway: Cysteine and methionine metabolism - Brucella abortus BER
KEGG pathway babs00270
Class: Metabolism > Amino acid metabolism

Cysteine and methionine are sulfur-containing amino acids. Cysteine is synthesized from serine through different pathways in different organism groups. In bacteria and plants, cysteine is converted from serine (via acetylserine) by transfer of hydrogen sulfide. In animals, methionine-derived homocysteine is used as sulfur source and its condensation product with serine (cystathionine) is converted to cysteine. Cysteine is metabolized to pyruvate in multiple routes. Methionine is an essential amino acid, which animals cannot synthesize. In bacteria and plants, methionine is synthesized from aspartate. S-Adenosylmethionine (SAM), synthesized from methionine and ATP, is a methyl group donor in many important transfer reactions including DNA methylation for regulation of gene expression. SAM may also be used to regenerate methionine in the methionine salvage pathway.

Modules complete in this genome
* Cysteine biosynthesis, serine => cysteine (M00021)
